A KEGG organism pathway
Organism: Sphingomonas sp. MS122 (Prokaryotes > Bacteria > Alphaproteobacteria > Sphingomonas)
Projected from a reference pathway through KEGG orthologs, so not all of it need apply to this organism.
Only part of this genome's gene assignments is listed here.

Reactions:
- [Dihydrolipoyllysine-residue succinyltransferase] S-glutaryldihydrolipoyllysine => Glutaryl-CoA. Glutaryl-CoA + Enzyme N6-(dihydrolipoyl)lysine <=> CoA + [Dihydrolipoyllysine-residue succinyltransferase] S-glutaryldihydrolipoyllysine (R02571, EC 2.3.1.61). Catalysed by 2-oxoglutarate dehydrogenase E2 component (dihydrolipoamide succinyltransferase): odhB (ACO227_01265).
- Enzyme N6-(dihydrolipoyl)lysine => Enzyme N6-(lipoyl)lysine. Enzyme N6-(dihydrolipoyl)lysine + NAD+ <=> Enzyme N6-(lipoyl)lysine + NADH + H+ (R07618, EC 1.8.1.4). Catalysed by dihydrolipoyl dehydrogenase: lpdA (ACO227_01270), lpdA (ACO227_12415).

This pathway is Lysine degradation - Sphingomonas sp. MS122.
KEGG pathway spms00310
Class: Metabolism > Amino acid metabolism
